Phenylalanine, tyrosine and tryptophan biosynthesis in Gardnerella vaginalis
Subsystem of 2702.177 (emmamglass/Gardnerella_Pangenome), a genome-scale metabolic model of Gardnerella vaginalis. It holds 12 reactions and 13 genes.
The model file names no subsystems; reactions are grouped by the subsystem or pathway that their identifiers have in BiGG, VMH, KEGG or MetaCyc, so a group may be only a fragment of its pathway.
The model names genes by KEGG entries, such as gva:HMPREF0424_0380. These are probably homologs, not this organism's own genes.

- Shikimate + ATP ⇌ 3-phosphoshikimate + ADP + H+ in the cytosol. ATP:shikimate 3-phosphotransferase (EC 2.7.1.71), encoded by gva:HMPREF0424_0380.
- Phosphoenolpyruvate + 3-phosphoshikimate → Phosphate + 5-O--1-Carboxyvinyl-3-phosphoshikimate in the cytosol. 3-Phosphoshikimate 1-Carboxyvinyltransferase (EC 2.5.1.19), encoded by gva:HMPREF0424_0622.
- 5-O--1-Carboxyvinyl-3-phosphoshikimate → Phosphate + Chorismate in the cytosol. Chorismate Synthase (EC 4.2.3.5), encoded by gva:HMPREF0424_0379.
- Chorismate → Prephenate in the cytosol. Chorismate Mutase (EC 5.4.99.5), encoded by gva:HMPREF0424_0113 or gva:HMPREF0424_0482.
- Prephenate + NAD → NADH + CO2 + p-hydroxyphenylpyruvate in the cytosol. Prephenate Dehydrogenase (EC 1.3.1.12), encoded by gva:HMPREF0424_0483.
- H+ + Prephenate → H2O + CO2 + Phenylpyruvate in the cytosol. Prephenate Dehydratase (EC 4.2.1.51, 4.2.1.91), encoded by vow:A9237_17550 or bbay:A4V04_08065 or gva:HMPREF0424_0482.
- Anthranilate + PRPP → N-5-phosphoribosyl-anthranilate + PPi + H+ in the cytosol. ANPRT (EC 2.4.2.18), encoded by daa:AKL17_1428.
- NADP + Shikimate ⇌ NADPH + H+ + 3-Dehydroshikimate in the cytosol. Shikimate 5-Dehydrogenase (EC 1.1.1.25, 1.1.1.282), encoded by ptp:RCA23_c30470 or gva:HMPREF0424_0911.
- 5-Dehydroquinate ⇌ 3-Dehydroshikimate + H2O in the cytosol. 3-DEHYDROQUINATE-DEHYDRATASE-RXN (EC 4.2.1.10), encoded by gva:HMPREF0424_0381.
- Pretyrosine + H+ → H2O + CO2 + L-Phenylalanine in the cytosol. L-Arogenate hydro-lyase (decarboxylating) (EC 4.2.1.51, 4.2.1.91), encoded by vow:A9237_17550 or bbay:A4V04_08065 or gva:HMPREF0424_0482.
- H2O + Phosphoenolpyruvate + D-Erythrose4-phosphate → Phosphate + DAHP in the cytosol. Dahpsyn-Rxn.N (EC 2.5.1.54, 4.1.2.15), encoded by gva:HMPREF0424_0218.
- DAHP → 5-Dehydroquinate + Phosphate in the cytosol. 3-Dehydroquinate-Synthase-Rxn.D (EC 4.2.3.4), encoded by gva:HMPREF0424_0380.